Pathway: Degradation of aromatic compounds - Microvirga sp. 17 mud 1-3
KEGG pathway miv01220
Organism: Microvirga sp. 17 mud 1-3 (Prokaryotes > Bacteria > Alphaproteobacteria > Microvirga)
The steps and any description are KEGG's general ones. This genome's genes are matched to them by orthology.
Class: Pathway map

Microorganisms are known to be capable of degrading diverse chemical substances including man-made chemicals in the environment that are mostly aromatic compounds. This diagram illustrates combination patterns of reaction modules for biodegradation of aromatic compounds, consisting of three main types of ring dihydroxylation modules, followed by meta- or ortho-cleavage modules, together with an optional preprocessing module for converting methyl group to carboxyl group on the aromatic ring.

Catechol ortho-cleavage, catechol => 3-oxoadipate (module M00568, partly present):
Step 1: Catechol => cis,cis-Muconate. Reaction R00817. No gene is listed for this step.
Step 2: cis,cis-Muconate <=> (S)-5-Oxo-2,5-dihydrofuran-2-acetate (R06989, EC 5.5.1.1). Catalysed by muconate cycloisomerase: C4E04_18580.
Step 3: (S)-5-Oxo-2,5-dihydrofuran-2-acetate => 2-Oxo-2,3-dihydrofuran-5-acetate. Reaction R06990. No gene is listed for this step.
Step 4: 2-Oxo-2,3-dihydrofuran-5-acetate => 3-Oxoadipate. 2-Oxo-2,3-dihydrofuran-5-acetate + H2O <=> 3-Oxoadipate (R02991, EC 3.1.1.24). Catalysed by 3-oxoadipate enol-lactonase: pcaD (C4E04_13000).

Further reactions:
  Catechol => 2-Hydroxymuconate semialdehyde. Catechol + Oxygen <=> 2-Hydroxymuconate semialdehyde (R00816, EC 1.13.11.2). Catalysed by catechol 2,3-dioxygenase: C4E04_16560.
  4-Methylcatechol => 2-Hydroxy-5-methyl-cis,cis-muconic semialdehyde. 4-Methylcatechol + Oxygen <=> 2-Hydroxy-5-methyl-cis,cis-muconic semialdehyde (R05295, EC 1.13.11.2). Catalysed by catechol 2,3-dioxygenase: C4E04_16560.
  cis-4,5-Dihydroxycyclohexa-1(6),2-diene-1,2-dicarboxylate => 4,5-Dihydroxyphthalate. cis-4,5-Dihydroxycyclohexa-1(6),2-diene-1,2-dicarboxylate + NAD+ <=> 4,5-Dihydroxyphthalate + NADH + H+ (R05275, EC 1.3.1.64). Catalysed by phthalate 4,5-cis-dihydrodiol dehydrogenase: C4E04_17825.
  3-Methyl-cis,cis-hexadienedioate <=> 3-Methylmuconolactone (R09229, EC 5.5.1.1). Catalysed by muconate cycloisomerase: C4E04_18580.
  3,4-Dihydroxybenzoate => 3-Carboxy-cis,cis-muconate. 3,4-Dihydroxybenzoate + Oxygen <=> 3-Carboxy-cis,cis-muconate (R01631, EC 1.13.11.3). Catalysed by protocatechuate 3,4-dioxygenase, alpha subunit: pcaG (C4E04_12985); protocatechuate 3,4-dioxygenase, beta subunit: pcaH (C4E04_12990).
  3-Carboxy-cis,cis-muconate => 2-Carboxy-2,5-dihydro-5-oxofuran-2-acetate. 2-Carboxy-2,5-dihydro-5-oxofuran-2-acetate <=> 3-Carboxy-cis,cis-muconate (R03307, EC 5.5.1.2). Catalysed by 3-carboxy-cis,cis-muconate cycloisomerase: C4E04_12965.
  2-Carboxy-2,5-dihydro-5-oxofuran-2-acetate => 2-Oxo-2,3-dihydrofuran-5-acetate. 2-Carboxy-2,5-dihydro-5-oxofuran-2-acetate <=> 2-Oxo-2,3-dihydrofuran-5-acetate + CO2 (R03470, EC 4.1.1.44). Catalysed by 4-carboxymuconolactone decarboxylase: C4E04_01215, pcaC (C4E04_12995).
  4-Hydroxybenzoate => 3,4-Dihydroxybenzoate. 4-Hydroxybenzoate + Oxygen + NADPH + H+ <=> 3,4-Dihydroxybenzoate + NADP+ + H2O (R01298, EC 1.14.13.2). Catalysed by p-hydroxybenzoate 3-monooxygenase: pobA (C4E04_12955).
  2,3-Dihydroxytoluene => 2-Hydroxy-6-keto-2,4-heptadienoate. 2,3-Dihydroxytoluene + Oxygen <=> 2-Hydroxy-6-keto-2,4-heptadienoate (R04089, EC 1.13.11.2). Catalysed by catechol 2,3-dioxygenase: C4E04_16560.
  Phenol => 4-Hydroxybenzoate. 4-Hydroxybenzoate <=> Phenol + CO2 (R01238, EC 4.1.1.61). Catalysed by flavin prenyltransferase: C4E04_15865.
  epsilon-Caprolactone => 6-Hydroxyhexanoic acid. epsilon-Caprolactone + H2O <=> 6-Hydroxyhexanoic acid (R03751, EC 3.1.1.17). Catalysed by gluconolactonase: C4E04_07580.
  3-Vinylcatechol => 2-Hydroxy-6-oxoocta-2,4,7-trienoate. 3-Vinylcatechol + Oxygen <=> 2-Hydroxy-6-oxoocta-2,4,7-trienoate (R05404, EC 1.13.11.2). Catalysed by catechol 2,3-dioxygenase: C4E04_16560.
  1-Hydroxymethylnaphthalene => 1-Naphthaldehyde. 1-Hydroxymethylnaphthalene + NAD+ <=> 1-Naphthaldehyde + NADH + H+ (R06917, EC 1.1.1.1). Catalysed by S-(hydroxymethyl)glutathione dehydrogenase / alcohol dehydrogenase: C4E04_19330; alcohol dehydrogenase, propanol-preferring: C4E04_01630, C4E04_04315.
  (2-Naphthyl)methanol => 2-Naphthaldehyde. (2-Naphthyl)methanol + NAD+ <=> 2-Naphthaldehyde + NADH + H+ (R06927, EC 1.1.1.1). Catalysed by S-(hydroxymethyl)glutathione dehydrogenase / alcohol dehydrogenase: C4E04_19330; alcohol dehydrogenase, propanol-preferring: C4E04_01630, C4E04_04315.
